benzoyl-CoA biosynthesis in an organism or community that the file does not name
Subsystem of SRR22360839_bin.3 (ParkinsonLab/Chicken_microbiome), a genome-scale metabolic model of an organism or community that the file does not name. It holds 19 reactions and 1 gene.

- CoA + 3-Oxoadipyl-CoA → Acetyl-CoA + Succinyl-CoA in the cytosol. Succinyl-CoA:acetyl-CoA C-acyltransferase (EC 2.3.1.9, 2.3.1.16), encoded by k141_100792_1423_263. KEGG R00829; MetaNetX MNXR94967.
- Acetyl-CoA + Propionyl-CoA ⇌ CoA + 2-Methylacetoacetyl-CoA in the cytosol. acetyl-CoA:propanoyl-CoA 2-C-acetyltransferase (EC 2.3.1.9, 2.3.1.16), encoded by k141_100792_1423_263. KEGG R00927; MetaNetX MNXR95195.
- Acetyl-CoA + Butyryl-CoA ⇌ CoA + 3-Oxohexanoyl-CoA in the cytosol. butanoyl-CoA:acetyl-CoA C-butanoyltransferase (EC 2.3.1.9, 2.3.1.16), encoded by k141_100792_1423_263. KEGG R01177; MetaNetX MNXR95196.
- Acetyl-CoA + Octanoyl-CoA ⇌ CoA + 3-Oxodecanoyl-CoA in the cytosol. Octanoyl-CoA:acetyl-CoA C-acyltransferase (EC 2.3.1.9, 2.3.1.16), encoded by k141_100792_1423_263. KEGG R03778; MetaNetX MNXR95198.
- Acetyl-CoA + Myristoyl-CoA ⇌ CoA + 3-Oxopalmitoyl-CoA in the cytosol. myristoyl-CoA:acetylCoA C-myristoyltransferase (EC 2.3.1.9, 2.3.1.16), encoded by k141_100792_1423_263. KEGG R03991; MetaNetX MNXR95203.
- Acetyl-CoA + Decanoyl-CoA ⇌ CoA + 3-Oxododecanoyl-CoA in the cytosol. Decanoyl-CoA:acetyl-CoA C-acyltransferase (EC 2.3.1.9, 2.3.1.16), encoded by k141_100792_1423_263. KEGG R04742; MetaNetX MNXR95200.
- Acetyl-CoA + Hexanoyl-CoA ⇌ CoA + 3-Oxooctanoyl-CoA in the cytosol. Hexanoyl-CoA:acetyl-CoA C-acyltransferase (EC 2.3.1.9, 2.3.1.16), encoded by k141_100792_1423_263. KEGG R04747; MetaNetX MNXR109092.
- CoA + Benzoyl acetyl-CoA ⇌ H+ + Acetyl-CoA + Benzoyl-CoA in the cytosol. rxn03796 (EC 2.3.1.9, 2.3.1.16), encoded by k141_100792_1423_263. KEGG R05506; MetaNetX MNXR109642.
- Acetyl-CoA + Acyl-CoA ⇌ CoA + 3-Oxoacyl-CoA in the cytosol. Acyl-CoA:acetyl-CoA C-acyltransferase (EC 2.3.1.9, 2.3.1.16), encoded by k141_100792_1423_263. KEGG R00391; MetaNetX MNXR100928.
- Acetyl-CoA + Lauroyl-CoA ⇌ CoA + 3-Oxotetradecanoyl-CoA in the cytosol. Lauroyl-CoA:acetyl-CoA C-acyltransferase (EC 2.3.1.9, 2.3.1.16), encoded by k141_100792_1423_263. KEGG R03858; MetaNetX MNXR95201.
- Acetyl-CoA + OPC6-CoA ⇌ CoA + 3-Oxo-OPC8-CoA in the cytosol. rxn07681 (EC 2.3.1.9, 2.3.1.16), encoded by k141_100792_1423_263. KEGG R07891; MetaNetX MNXR111474.
- Acetyl-CoA + OPC4-CoA ⇌ CoA + 3-Oxo-OPC6-CoA in the cytosol. rxn07685 (EC 2.3.1.9, 2.3.1.16), encoded by k141_100792_1423_263. KEGG R07895; MetaNetX MNXR111478.
- Acetyl-CoA + (+)-7-Isojasmonic acid CoA ⇌ CoA + 3-Oxo-OPC4-CoA in the cytosol. rxn07689 (EC 2.3.1.9, 2.3.1.16), encoded by k141_100792_1423_263. KEGG R07899; MetaNetX MNXR111482.
- Acetyl-CoA + (4Z,7Z,10Z,13Z,16Z,19Z)-Docosahexaenoyl-CoA ⇌ CoA + (6Z,9Z,12Z,15Z,18Z,21Z)-3-Oxotetracosahexa-6,9,12,15,18,21-enoyl-CoA in the cytosol. rxn07727 (EC 2.3.1.9, 2.3.1.16), encoded by k141_100792_1423_263. KEGG R07937; MetaNetX MNXR111520.
- Acetyl-CoA + (4Z,7Z,10Z,13Z,16Z)-Docosapentaenoyl-CoA ⇌ CoA + (6Z,9Z,12Z,15Z,18Z)-3-Oxotetracosapenta-6,9,12,15,18-enoyl-CoA in the cytosol. rxn07743 (EC 2.3.1.9, 2.3.1.16), encoded by k141_100792_1423_263. KEGG R07953; MetaNetX MNXR111536.
- CoA + 7-Methyl-3-oxo-6-octenoyl-CoA ⇌ Acetyl-CoA + 5-Methylhex-4-enoyl-CoA in the cytosol. 7-methyl-3-oxo-6-octenoyl-CoA:acetyl-CoA C-acyltransferase (EC 2.3.1.9, 2.3.1.16), encoded by k141_100792_1423_263. KEGG R08091; MetaNetX MNXR111670.
- CoA + 5-Methyl-3-oxo-4-hexenoyl-CoA ⇌ H+ + Acetyl-CoA + Dimethylacryloyl-CoA in the cytosol. 3-methylcrotonyl-CoA:acetyl-CoA C-acyltransferase (EC 2.3.1.9, 2.3.1.16), encoded by k141_100792_1423_263. KEGG R08095; MetaNetX MNXR111674.
- CoA + 3alpha,7alpha-Dihydroxy-5beta-24-oxocholestanoyl-CoA → Propionyl-CoA + Chenodeoxyglycocholoyl-CoA in the cytosol. acetyl-CoA C-acyltransferase, putative / 3-ketoacyl-CoA thiolase, putative (EC 2.3.1.9, 2.3.1.16), encoded by k141_100792_1423_263.
- CoA + 3-Oxostearoyl-CoA → H+ + Acetyl-CoA + Palmitoyl-CoA in the cytosol. 3-ketoacyl-CoA thiolase (EC 2.3.1.9, 2.3.1.16), encoded by k141_100792_1423_263.